AGORA2 Escherichia coli M863: Pyruvate metabolism
Organism: Escherichia coli M863
38 reactions and 72 genes.

1. S-(2-Hydroxyacyl)glutathione hydrolase
   Water + S-(2-Hydroxyacyl)glutathione ⇌ 2-Hydroxy carboxylate + Reduced glutathione  (cytosol)
   Genes: WP_000286518.1

2. Lactoylglutathione Lyase, EC 4.4.1.5
   Reduced glutathione + methylglyoxal → (R)-S-lactoylglutathionate(1-)  (cytosol)
   Genes: WP_001237796.1 or ERJG_RS23420

3. Hydroxyacylglutathione Hydrolase, EC 3.1.2.6
   Water + (R)-S-lactoylglutathionate(1-) → Reduced glutathione + proton + D-lactate  (cytosol)
   Genes: (WP_001052752.1 or ERJG_RS00540) or WP_000286518.1

4. D-Lactate dehydrogenase irreversible, EC 1.1.2.4, 1.1.2.5
   2 Ferricytochrome c + D-lactate → 2 Ferrocytochrome C + 2 proton + Pyruvate  (cytosol)
   Genes: WP_000097376.1 or ERJG_RS01650 or ERJG_RS21110

5. 2-aceto-2-hydroxybutanoate synthase, EC 2.2.1.6
   2-Oxobutanoate + proton + Pyruvate → (S)-2-Aceto-2-hydroxybutanoate + Carbon dioxide  (cytosol)
   Genes: WP_000168426.1

6. 4-hydroxy-2-oxohexanoate pyruvate-lyase (propanal-forming)
   Propanal + Pyruvate ⇌ 4-Hydroxy-2-oxohexanoate  (cytosol)
   Genes: WP_001013506.1 or ERJG_RS07350

7. D-Lactate Dehydrogenase, EC 1.1.1.28
   D-lactate + Nicotinamide adenine dinucleotide ⇌ proton + Nicotinamide adenine dinucleotide - reduced + Pyruvate  (cytosol)
   Genes: (ERJG_RS21110 or WP_000097376.1 or ERJG_RS01650) or (ERJG_RS21110 or ERJG_RS01650 or WP_000097376.1)

8. pyruvaldehyde NAD oxidoreductase
   Water + methylglyoxal + Nicotinamide adenine dinucleotide ⇌ 2 proton + Nicotinamide adenine dinucleotide - reduced + Pyruvate  (cytosol)
   Genes: WP_000140785.1

9. pyruvate formate lyase, EC 2.3.1.54
   Coenzyme A + Pyruvate → Acetyl-CoA + Formate  (cytosol)
   Genes: (ERJG_RS12970 or ERJG_RS17235 or ERJG_RS02715) or (ERJG_RS17230 or ERJG_RS16830 or ERJG_RS02710)

10. acetaldehyde dehydrogenase (acetylating), EC 1.2.1.10
   Acetaldehyde + Coenzyme A + Nicotinamide adenine dinucleotide ⇌ Acetyl-CoA + proton + Nicotinamide adenine dinucleotide - reduced  (cytosol)
   Genes: WP_000044305.1 or ERJG_RS04565 or ERJG_RS19340

11. Acetyl-CoA:carbon-dioxide ligase (ADP-forming), EC 6.4.1.2
   Acetyl-CoA + Carboxybiotin-carboxyl-carrier protein → Holocarboxylase (biotin covalent bound to Lys residue of apoC) + Malonyl-CoA  (cytosol)
   Genes: ERJG_RS20070 and ERJG_RS06050

12. Pyruvate-flavodoxin oxidoreductase (EC 1.2.7.-), EC 1.2.7.1
   Acetyl-CoA + Carbon dioxide + Reduced ferredoxin ⇌ Coenzyme A + Oxidized ferredoxin + proton + Pyruvate  (cytosol)
   Genes: ERJG_RS01665

13. pyruvate oxidase, EC 1.2.2.2
   Water + Pyruvate + Ubiquinone-8 → Acetate + Carbon dioxide + Ubiquinol-8  (cytosol)
   Genes: ERJG_RS16985

14. acetate kinase, EC 2.7.2.1
   Acetate + ATP ⇌ Acetyl phosphate + ADP  (cytosol)
   Genes: (ERJG_RS20170 or ERJG_RS12965 or WP_000095712.1) or ERJG_RS12965

15. acylphosphatase (2), EC 3.6.1.7
   Acetyl phosphate + Water → Acetate + proton + hydrogenphosphate  (cytosol)
   Genes: ERJG_RS16505

16. Pyrophosphate:acetate phosphotransferase
   Acetate + Diphosphate → Acetyl phosphate + hydrogenphosphate  (cytosol)
   Genes: ERJG_RS07520 or WP_000855350.1 or ERJG_RS06455 or WP_000661653.1

17. phosphotransacetylase, EC 2.3.1.8
   Acetyl-CoA + hydrogenphosphate ⇌ Acetyl phosphate + Coenzyme A  (cytosol)
   Genes: ERJG_RS20165 or WP_000086716.1 or WP_000583008.1

18. pyruvate oxidase, EC 1.2.3.3
   proton + O2 + hydrogenphosphate + Pyruvate → Acetyl phosphate + Carbon dioxide + Hydrogen peroxide  (cytosol)
   Genes: WP_000815334.1

19. Formate-hydrogen lyase, EC 1.2.1.2, 1.12.1.2
   Formate + proton → Carbon dioxide + Hydrogen  (cytosol)

20. D-lactate dehydrogenase, EC 1.1.2.4
   D-lactate + Ubiquinone-8 → Pyruvate + Ubiquinol-8  (cytosol)
   Genes: ERJG_RS01650 or WP_000097376.1 or ERJG_RS21110

21. L-Citramalyl-CoA hydro-lyase
   (3S)-citramalyl-CoA(5-) ⇌ Water + itaconyl-CoA(5-)  (cytosol)
   Genes: WP_000705257.1 or ERJG_RS10110

22. aldehyde dehydrogenase (aminoacetaldehyde, nad[c]), EC 1.2.1.3
   Aminoacetaldehyde + Water + Nicotinamide adenine dinucleotide ⇌ Glycine + 2 proton + Nicotinamide adenine dinucleotide - reduced  (cytosol)
   Genes: WP_001075728.1 or WP_000153502.1 or WP_000183976.1

23. (R)-Acetoin racemase
   (R)-Acetoin ⇌ (S)-Acetoin  (cytosol)
   Genes: WP_000816280.1 or ERJG_RS11770

24. (S)-alpha-hydroxyglutarate dehydrogenase
   Nicotinamide adenine dinucleotide + (S)-2-Hydroxyglutarate ⇌ 2-Oxoglutarate + proton + Nicotinamide adenine dinucleotide - reduced  (cytosol)
   Genes: WP_001360927.1

25. 2-Oxogluterate synthase, EC 1.2.4.2, 1.8.1.4, 2.3.1.61
   Carbon dioxide + Nicotinamide adenine dinucleotide - reduced + Succinyl-CoA → 2-Oxoglutarate + Coenzyme A + Nicotinamide adenine dinucleotide  (cytosol)
   Genes: ERJG_RS17785 or ERJG_RS17780

26. alcohol dehydrogenase (glycerol), EC 1.1.1.1
   D-Glyceraldehyde + proton + Nicotinamide adenine dinucleotide - reduced ⇌ Glycerol + Nicotinamide adenine dinucleotide  (cytosol)
   Genes: ERJG_RS02530 or WP_001361150.1 or ERJG_RS04565 or ERJG_RS08505 or ERJG_RS07485 or WP_032193918.1 or ERJG_RS10720 or WP_000737371.1 or WP_001058802.1 or WP_000645201.1

27. Lactaldehyde Dehydrogenase, EC 1.2.1.22
   Water + (S)-lactaldehyde + Nicotinamide adenine dinucleotide → 2 proton + L-lactate + Nicotinamide adenine dinucleotide - reduced  (cytosol)
   Genes: ERJG_RS10725

28. S lactate acetaldehyde lyase formate forming
   L-lactate → Acetaldehyde + Formate  (cytosol)
   Genes: ERJG_RS05045

29. L-Lactate dehydrogenase, irreversible
   2 Ferricytochrome c + L-lactate → 2 Ferrocytochrome C + 2 proton + Pyruvate  (cytosol)
   Genes: ERJG_RS10590

30. L-Lactate dehydrogenase (ubiquinone), EC 1.1.2.3
   L-lactate + Ubiquinone-8 → Pyruvate + Ubiquinol-8  (cytosol)
   Genes: ERJG_RS10590

31. L-Lactate dehydrogenase (menaquinone), EC 1.1.2.3
   L-lactate + Menaquinone 8 → Menaquinol 8 + Pyruvate  (cytosol)
   Genes: ERJG_RS10590

32. Lactaldehyde Dehydrogenase, EC 1.2.1.23
   Water + (R)-lactaldehyde + Nicotinamide adenine dinucleotide → 2 proton + D-lactate + Nicotinamide adenine dinucleotide - reduced  (cytosol)
   Genes: WP_000140785.1

33. Lactaldehyde reductase (glycolaldehyde)
   glycolaldehyde + proton + Nicotinamide adenine dinucleotide - reduced ⇌ 1,2-Ethanediol + Nicotinamide adenine dinucleotide  (cytosol)
   Genes: WP_000013601.1 or ERJG_RS14620

34. Malic Enzyme (NADP), EC 1.1.1.40
   L-malate + Nicotinamide adenine dinucleotide phosphate → Carbon dioxide + Nicotinamide adenine dinucleotide phosphate - reduced + Pyruvate  (cytosol)
   Genes: ERJG_RS19300 or WP_000342645.1

35. Dihydroxyacetone phosphotransferase, EC 2.7.1.121
   glycerone + Phosphoenolpyruvate → Dihydroxyacetone phosphate + Pyruvate  (cytosol)
   Genes: ERJG_RS04770 or ERJG_RS04770 or ERJG_RS04770 or ERJG_RS04765 or ERJG_RS04770 or ERJG_RS04760

36. Methylglyoxal Synthase, EC 4.2.3.3
   Dihydroxyacetone phosphate → methylglyoxal + hydrogenphosphate  (cytosol)
   Genes: ERJG_RS16530 or WP_000424181.1

37. phosphoenolpyruvate carboxylase, EC 4.1.1.31
   Carbon dioxide + Water + Phosphoenolpyruvate → proton + Oxaloacetate + hydrogenphosphate  (cytosol)
   Genes: ERJG_RS02690 or WP_001005599.1

38. Pyrophosphate:oxaloacetate carboxy-lyase (transphosphorylating)
   Oxaloacetate + Diphosphate → Carbon dioxide + Phosphoenolpyruvate + hydrogenphosphate  (cytosol)
   Genes: WP_000122080.1 or ERJG_RS13975

Genes: WP_000286518.1, WP_000705257.1, ERJG_RS10110, WP_001075728.1, WP_000153502.1, WP_000183976.1, WP_000044305.1, ERJG_RS04565, ERJG_RS19340, ERJG_RS20070, ERJG_RS06050, WP_000168426.1, ERJG_RS20170, ERJG_RS12965, WP_000095712.1, WP_000816280.1, ERJG_RS11770, ERJG_RS16505, WP_001360927.1, ERJG_RS17785, ERJG_RS17780, ERJG_RS02530, WP_001361150.1, ERJG_RS08505, ERJG_RS07485, WP_032193918.1, ERJG_RS10720, WP_000737371.1, WP_001058802.1, WP_000645201.1, ERJG_RS04770, ERJG_RS04765, ERJG_RS04760, WP_000097376.1, ERJG_RS01650, ERJG_RS21110, WP_001052752.1, ERJG_RS00540, WP_001013506.1, ERJG_RS07350, ERJG_RS05045, ERJG_RS10725, WP_000140785.1, WP_000013601.1, ERJG_RS14620, WP_001237796.1, ERJG_RS23420, ERJG_RS10590, ERJG_RS19300, WP_000342645.1, ERJG_RS16530, WP_000424181.1, ERJG_RS12970, ERJG_RS17235, ERJG_RS02715, ERJG_RS17230, ERJG_RS16830, ERJG_RS02710, ERJG_RS01665, ERJG_RS16985, ERJG_RS02690, WP_001005599.1, ERJG_RS07520, WP_000855350.1, ERJG_RS06455, WP_000661653.1, WP_000122080.1, ERJG_RS13975, ERJG_RS20165, WP_000086716.1, WP_000583008.1, WP_000815334.1